Plant polysaccharide degradation in Escherichia coli KTE99
Subsystem of AGORA2 Escherichia coli KTE99, a genome-scale metabolic model of Escherichia coli KTE99, version 2.01. It holds 5 reactions and 4 genes.

1. UDP-apiose:apigenin 7-O-beta-D-glucoside 2-O-beta-D-apiofuranosyltransferase (ABGAFT)
   Apigenin 7-O-beta-D-glucoside + UDP-apiose <=> Apigenin 7-O-[beta-D-apiosyl-(1->2)-beta-D-glucoside] + proton + UDP  (cytosol)
   Genes: WI3_RS20855

2. ATP:L-arabinose 1-phosphotransferase (ARABPT)
   L-arabinose + ATP <=> ADP + beta-L-Arabinose 1-phosphate  (cytosol)
   Genes: WP_000144110.1 or WI3_RS03080

3. a-galactosidase (melibiose) (GALS3), EC 3.2.1.22
   Water + Melibiose => D-Galactose + D-glucose  (cytosol)
   Genes: WI3_RS01845

4. a-galactosidase (stachyose) (STYSGH), EC 3.2.1.22
   Water + Stachyose <=> D-Galactose + Raffinose  (cytosol)
   Genes: WI3_RS01845

5. Raffinose galactohydrolase (RAFGH), EC 3.2.1.22
   Water + Raffinose => D-Galactose + Sucrose  (cytosol)
   Genes: WI3_RS01845

Genes: WI3_RS20855, WP_000144110.1, WI3_RS03080, WI3_RS01845